Purine catabolism in Staphylococcus capitis CR0101
Subsystem of AGORA2 Staphylococcus capitis CR0101, a genome-scale metabolic model of Staphylococcus capitis CR0101, version 2.01. It holds 9 reactions and 9 genes.

reaction | equation | compartment | EC | gene rule | PMID
5aizc decarboxylase | 5-amino-1-(5-phospho-D-ribosyl)imidazole-4-carboxylate + H+ -> 5-amino-1-(5-phospho-D-ribosyl)imidazole + CO2 | cytosol | 4.1.1.21 | (g.209242.CDS.123 and g.209242.CDS.251) or g.209242.CDS.251 or g.209242.CDS.123 | -
adenosine hydrolase | Adenosine + H2O -> Adenine + D-ribose | cytosol | 3.2.2.8 | g.209242.CDS.848 or g.209242.CDS.460 or g.209242.CDS.2373 | -
Purine-Nucleoside Phosphorylase (Deoxyadenosine) | 2-deoxyadenosine + phosphate <-> 2-Deoxy-D-ribose 1-phosphate + Adenine | cytosol | 2.4.2.1 | g.209242.CDS.2371 | -
Purine-Nucleoside Phosphorylase (Deoxyguanosine) | Deoxyguanosine + phosphate <-> 2-Deoxy-D-ribose 1-phosphate + Guanine | cytosol | 2.4.2.1, 2.4.2.4 | g.209242.CDS.2371 | -
Purine-Nucleoside Phosphorylase (Deoxyinosine) | Deoxyinosine + phosphate <-> 2-Deoxy-D-ribose 1-phosphate + Hypoxanthine | cytosol | 2.4.2.1, 2.4.2.4 | g.209242.CDS.2371 | -
Purine-Nucleoside Phosphorylase (Inosine) | Inosine + phosphate <-> Hypoxanthine + alpha-D-Ribose 1-phosphate | cytosol | 2.4.2.1, 2.4.2.15 | g.209242.CDS.2371 | -
Purine-Nucleoside Phosphorylase (Guanosine) | Guanosine + phosphate <-> Guanine + alpha-D-Ribose 1-phosphate | cytosol | 2.4.2.1, 2.4.2.15 | g.209242.CDS.2371 | -
5-Nucleotidase (IMP) | H2O + IMP -> Inosine + phosphate | cytosol | 3.1.3.5, 3.1.3.99 | g.209242.CDS.1248 | -
xanthine phosphoribosyltransferase | 5-Phospho-alpha-D-ribose 1-diphosphate + Xanthine -> Diphosphate + Xanthosine 5-phosphate | cytosol | 2.4.2.22, 2.4.2.8 | g.209242.CDS.1257 or g.209242.CDS.177 | -